Cationic antimicrobial peptide (CAMP) resistance - Paenibacillus polymyxa Sb3-1
KEGG pathway ppoy01503
Organism: Paenibacillus polymyxa Sb3-1 (Prokaryotes > Bacteria > Bacilli > Paenibacillus)
Derived from the reference map by orthology, which does not show that the pathway is active here.
Class: Human Diseases > Drug resistance: antimicrobial

Interactions and regulation (reference wiring, genes placed by orthology):
- RE92_14110 [acrA] group (RE92_14110 [acrA], RE92_14150 [acrA], RE92_15255 [acrA], RE92_22625 [acrA]) binds RE92_14105 [acrB]/RE92_14145 [acrB].

Genes:
- RE92_03145: N-acetylmuramoyl-L-alanine amidase [K01448; EC 3.5.1.28]
- RE92_14995: N-acetylmuramoyl-L-alanine amidase [K01448; EC 3.5.1.28]
- RE92_22490: cwlu [K01448; EC 3.5.1.28]
- RE92_22495: N-acetylmuramoyl-L-alanine amidase [K01448; EC 3.5.1.28]
- RE92_04590: serine protease [K04771; EC 3.4.21.107]
- RE92_11900: serine protease [K04771; EC 3.4.21.107]
- RE92_14485: trypsin [K04771; EC 3.4.21.107]
- RE92_14110: transporter [K03585]
- RE92_14150: transporter [K03585]
- RE92_15255: transporter [K03585]
- RE92_22625: multidrug transporter [K03585]
- RE92_14105: multidrug ABC transporter [K18138]
- RE92_14145: multidrug ABC transporter [K18138]
- RE92_23250: hypothetical protein [K03367; EC 6.1.1.13]
- RE92_09295: lysyl transferase [K14205; EC 2.3.2.3]
